cerevisiaeMod2accoa (notblank/Sacaromises-B-and-C): Alanine and Aspartate Metabolism
Organism: Saccharomyces cerevisiae S288C
6 reactions and 7 genes.
The model file names no subsystems; reactions are grouped by the subsystem or pathway that their identifiers have in BiGG, VMH, KEGG or MetaCyc, so a group may be only a fragment of its pathway.

1. L-alanine transaminase, EC 2.6.1.2
   2-Oxoglutarate + L-Alanine <-> L-Glutamate + Pyruvate  (cytosol)
   Genes: ALT2

2. Aspartate transaminase, EC 2.6.1.1
   2-Oxoglutarate + L-Aspartate <-> L-Glutamate + Oxaloacetate  (cytosol)
   Genes: AAT2

3. Aspartate transaminase, EC 2.6.1.1
   2-Oxoglutarate + L-Aspartate <-> L-Glutamate + Oxaloacetate  (mitochondria)
   Genes: AAT1

4. Aspartate transaminase  peroxisomal, EC 2.6.1.1
   2-Oxoglutarate + L-Aspartate <-> L-Glutamate + Oxaloacetate  (peroxisome/glyoxysome)
   Genes: AAT2

5. L-asparaginase, EC 3.5.1.1, 3.5.1.38, 3.5.5.4
   L-Asparagine + H2O -> L-Aspartate + Ammonium  (cytosol)
   Genes: ASP1

6. Asparagine synthase (glutamine-hydrolysing), EC 6.3.5.4
   L-Aspartate + ATP + L-Glutamine + H2O -> AMP + L-Asparagine + L-Glutamate + H+ + Diphosphate  (cytosol)
   Genes: YML096W or ASN2 or ASN1